Alternate Carbon Metabolism in Corynebacterium jeddahense JCB
Subsystem of EMBL GEMs Corynebacterium jeddahense JCB, a genome-scale metabolic model of Corynebacterium jeddahense JCB. It holds 46 reactions and 29 genes.
The model file names no subsystems; reactions are grouped by the subsystem or pathway that their identifiers have in BiGG, VMH, KEGG or MetaCyc, so a group may be only a fragment of its pathway.

- Acetaldehyde + H2O + NAD+ => Acetate + 2 H+ + NADH in the cytosol. Aldehyde dehydrogenase (acetaldehyde, NAD) (EC 1.2.1.5), encoded by WP_042408500.1.
- Acetaldehyde + H2O + NADP+ => Acetate + 2 H+ + NADPH in the cytosol. Aldehyde dehydrogenase (acetaldehyde, NADP) (EC 1.2.1.5), encoded by WP_042408500.1.
- H2O + NADP+ + Propanal => 2 H+ + NADPH + Propionate (n-C3:0) in the cytosol. Aldehyde dehydrogenase (propanal, NADP), encoded by WP_042408500.1.
- ATP + CoA + Propionate (n-C3:0) => ADP + Phosphate + Propanoyl-CoA in the cytosol. Acetate-CoA ligase (ADP-forming) (EC 6.2.1.13), no gene assigned.
- H2O + Oxaloacetate + Propanoyl-CoA => 2-Methylcitrate + CoA + H+ in the cytosol. 2-methylcitrate synthase (EC 2.3.3.5), no gene assigned.
- 2-Methylcitrate => Cis-2-Methylaconitate + H2O in the cytosol. 2-methylcitrate dehydratase (EC 4.2.1.79), encoded by WP_042405434.1.
- Cis-2-Methylaconitate + H2O <=> Methylisocitrate in the cytosol. 2-methylisocitrate dehydratase (EC 4.2.1.99), no gene assigned.
- Methylisocitrate <=> Pyruvate + Succinate in the cytosol. Methylisocitrate lyase (EC 4.1.3.30), encoded by WP_042405436.1.
- Propanoyl-CoA + Succinate => Propionate (n-C3:0) + Succinyl-CoA in the cytosol. Propanoyl-CoA: succinate CoA-transferase (EC 2.8.3.1), encoded by WP_042408979.1.
- Succinyl-CoA => (S)-Methylmalonyl-CoA in the cytosol. Methylmalonyl-CoA mutase, no gene assigned.
- N-Acetyl-D-mannosamine + ATP => N-Acetyl-D-mannosamine 6-phosphate + ADP + H+ in the cytosol. N-acetyl-D-mannosamine kinase (EC 2.7.1.60), no gene assigned.
- N-Acetyl-D-mannosamine 6-phosphate <=> N-Acetyl-D-glucosamine 6-phosphate in the cytosol. N-acetylmannosamine 6-phosphate epimerase (EC 5.1.3.9), no gene assigned.
- Cytidine + H2O => Cytosine + D-Ribose in the cytosol. Cytidine hydrolase (EC 3.2.2.8), encoded by WP_042404634.1 or WP_042409057.1.
- ATP + D-Ribose => ADP + H+ + Alpha-D-Ribose 5-phosphate in the cytosol. Ribokinase (EC 2.7.1.15), encoded by WP_042407117.1.
- H2O + Alpha-D-Ribose 5-phosphate => Phosphate + D-Ribose in the cytosol. Ribose 5-phosphate phosphatase, encoded by WP_042405874.1 or WP_052333717.1.
- Formyl-CoA + Oxalate <=> Formate + Oxalyl-CoA in the cytosol. Formyl-CoA Transferase (EC 2.8.3.16), encoded by WP_042408874.1.
- Glycerol 3-phosphate + H2O => Glycerol + Phosphate in the cytosol. Glycerol-3-phosphatase (EC 3.1.3.21), encoded by WP_042405874.1 or WP_052333717.1.
- Glycerol + NAD+ => Dihydroxyacetone + H+ + NADH in the cytosol. Glycerol dehydrogenase (EC 1.1.1.6), encoded by WP_042410436.1.
- ATP + D-Gluconate => 6-Phospho-D-gluconate + ADP + H+ in the cytosol. Gluconokinase (EC 2.7.1.12), encoded by WP_042407280.1.
- H+ + Hydroxypyruvate + NADH => (R)-Glycerate + NAD+ in the cytosol. Hydroxypyruvate reductase (NADH) (EC 1.1.1.81), encoded by WP_042405065.1.
- H+ + Hydroxypyruvate + NADPH => (R)-Glycerate + NADP+ in the cytosol. Hydroxypyruvate reductase (NADPH) (EC 1.1.1.81), encoded by WP_042405065.1.
- H2O + L-Lactaldehyde + NAD+ => 2 H+ + L-Lactate + NADH in the cytosol. Lactaldehyde dehydrogenase (EC 1.2.1.22), encoded by WP_042408500.1.
- 2-Phosphoglycolate + H2O => Glycolate + Phosphate in the cytosol. Phosphoglycolate phosphatase (EC 3.1.3.18), encoded by WP_042405730.1 or WP_042408823.1.
- D-Mannose 1-phosphate <=> D-Mannose 6-phosphate in the cytosol. Phosphomannomutase (EC 5.4.2.8), encoded by WP_042406002.1 or WP_042406290.1.
- D-Mannose 6-phosphate <=> D-Fructose 6-phosphate in the cytosol. Mannose-6-phosphate isomerase (EC 5.3.1.8), encoded by WP_042405998.1 or WP_081764521.1.
- D-Fructose 6-phosphate + H2O => D-Fructose + Phosphate in the cytosol. D-fructose 6-phosphate phosphatase, encoded by WP_042405874.1 or WP_052333717.1.
- D-Glucose <=> D-Fructose in the cytosol. Xylose isomerase (EC 5.3.1.5), no gene assigned.
- H2O + D-Mannose 6-phosphate => D-Mannose + Phosphate in the cytosol. Mannose 6-phosphate phosphatase, encoded by WP_042405874.1 or WP_042406960.1 or WP_052333717.1.
- ATP + D-Mannose => ADP + H+ + D-Mannose 6-phosphate in the cytosol. Hexokinase (D-mannose:ATP) (EC 2.7.1.7), no gene assigned.
- UDPglucose <=> UDPgalactose in the cytosol. UDPglucose 4-epimerase (EC 5.1.3.2), encoded by WP_042405586.1 or WP_042408454.1 or WP_042408534.1.
- Alpha-D-Galactose 1-phosphate + UDPglucose <=> D-Glucose 1-phosphate + UDPgalactose in the cytosol. UDPglucose--hexose-1-phosphate uridylyltransferase (EC 2.7.7.12), no gene assigned.
- Maltopentaose + Phosphate <=> D-Glucose 1-phosphate + Maltotetraose in the cytosol. Maltodextrin phosphorylase (maltopentaose) (EC 2.4.1.1), encoded by WP_042404978.1.
- Maltohexaose + Phosphate <=> D-Glucose 1-phosphate + Maltopentaose in the cytosol. Maltodextrin phosphorylase (maltohexaose) (EC 2.4.1.1), encoded by WP_042404978.1.
- Maltoheptaose + Phosphate <=> D-Glucose 1-phosphate + Maltohexaose in the cytosol. Maltodextrin phosphorylase (maltoheptaose) (EC 2.4.1.1), encoded by WP_042404978.1.
- D-Glucose 1-phosphate <=> D-Glucose 6-phosphate in the cytosol. Phosphoglucomutase (EC 5.4.2.5), encoded by WP_042404919.1.
- D-Glucose 6-phosphate + UDPglucose => H+ + Alpha,alpha'-Trehalose 6-phosphate + UDP in the cytosol. Alpha,alpha-trehalose-phosphate synthase (UDP-forming) (EC 2.4.1.15), encoded by WP_042407067.1.
- H2O + Alpha,alpha'-Trehalose 6-phosphate => Phosphate + Trehalose in the cytosol. Trehalose-phosphatase (EC 3.1.3.12), encoded by WP_042407064.1.
- Trehalose <=> Maltose in the cytosol. Maltose trehalose isomerase (EC 5.4.99.16), no gene assigned.
- Maltose + Maltotriose => D-Glucose + Maltotetraose in the cytosol. Amylomaltase (maltotriose) (EC 2.4.1.25), encoded by WP_074432508.1.
- Maltose + Maltotetraose => D-Glucose + Maltopentaose in the cytosol. Amylomaltase (maltotetraose) (EC 2.4.1.25), encoded by WP_074432508.1.
- Maltose + Maltopentaose => D-Glucose + Maltohexaose in the cytosol. Amylomaltase (maltopentaose) (EC 2.4.1.25), encoded by WP_074432508.1.
- Maltose + Maltohexaose => D-Glucose + Maltoheptaose in the cytosol. Amylomaltase (maltohexaose) (EC 2.4.1.25), encoded by WP_074432508.1.
- H2O + Maltotetraose => D-Glucose + Maltotriose in the cytosol. Maltodextrin glucosidase (maltotetraose), encoded by WP_042406133.1.
- H2O + Maltotriose => D-Glucose + Maltose in the cytosol. Maltodextrin glucosidase (maltotriose) (EC 3.2.1.20), encoded by WP_042406133.1.
- H2O + Uridine => D-Ribose + Uracil in the cytosol. Uridine hydrolase (EC 3.2.2.3), encoded by WP_042404634.1 or WP_042409057.1.
- 3-Methyl-2-oxobutanoate + CoA + Ferredoxin (oxidized form 4:2) <=> CO2 + H+ + Isobutyryl-CoA + Ferredoxin (reduced form 4:2) in the cytosol. 3-methyl-2-oxobutanoate dehydrogenase (ferredoxin), no gene assigned.

Genes: WP_042408500.1, WP_074432508.1, WP_042404634.1, WP_042409057.1, WP_042405874.1, WP_052333717.1, WP_042408874.1, WP_042410436.1, WP_042407280.1, WP_042405065.1, WP_042405998.1, WP_081764521.1, WP_042405434.1, WP_042405436.1, WP_042406133.1, WP_042404978.1, WP_042406960.1, WP_042405730.1, WP_042408823.1, WP_042404919.1, WP_042406002.1, WP_042406290.1, WP_042408979.1, WP_042407117.1, WP_042407064.1, WP_042407067.1, WP_042405586.1, WP_042408454.1, WP_042408534.1